Path2Models BMID000000141586: Aminobenzoate degradation
Organism: Acetobacter pasteurianus IFO 3283-07
7 reactions and 6 genes.
The model assigns no subsystems; reactions are grouped by the KEGG pathway of their KEGG reaction, so a group may be only a fragment of its pathway. Arrows are two-way because the pipeline did not curate directions.

1. (S)-3-Hydroxybutanoyl-CoA hydro-lyase, EC 4.2.1.-, 4.2.1.116, 4.2.1.17, 4.2.1.55
   H2O + crotonoyl-CoA(4-) ⇌ (S)-3-hydroxybutanoyl-CoA(4-)  (intracellular)
   Genes: APA07_22590

2. 4-Nitrophenyl phosphate phosphohydrolase, EC 3.1.3.1, 3.1.3.2, 3.1.3.41
   H2O + 4-nitrophenyl phosphate ⇌ H(+) + 4-nitrophenolate + phosphate  (intracellular)
   Genes: APA07_03230 or APA07_15150

3. benzoylformate carboxy-lyase (benzaldehyde-forming), EC 4.1.1.7
   H(+) + phenylglyoxylate ⇌ CO(2) + benzaldehyde  (intracellular)
   Genes: APA07_03830

4. 4-Hydroxybenzoylformate carboxy-lyase, EC 4.1.1.7
   H(+) + 4-hydroxyphenylglyoxylate ⇌ CO(2) + 4-hydroxybenzaldehyde  (intracellular)
   Genes: APA07_03830

5. vanillate:oxygen oxidoreductase (demethylating), EC 1.14.13.82
   H2O + 3,4-dihydroxybenzoate + formaldehyde + NAD(+) ⇌ H(+) + NADH(2-) + dioxygen + vanillate  (intracellular)
   Genes: APA07_22020 or APA07_22330

6. R07668, EC 2.1.1.-
   H(+) + cob(I)alamin + vanillate ⇌ 3,4-dihydroxybenzoate + Methylcobalamin  (intracellular)
   Genes: APA07_22020 or APA07_22330

7. RXN-2.c, EC 2.1.1.-
   3,4-dihydroxybenzoate + 5-methyltetrahydrofolate(2-) ⇌ (6S)-5,6,7,8-tetrahydrofolate + vanillate  (intracellular)
   Genes: APA07_22020 or APA07_22330

Genes: APA07_22590, APA07_03230, APA07_15150, APA07_22020, APA07_22330, APA07_03830